One subsystem of AGORA2 Staphylococcus aureus subsp aureus NN50, a genome-scale metabolic model of Staphylococcus aureus subsp aureus NN50, version 2.01: 7 reactions and 8 genes.

- 1-Pyrroline-5-carboxylate + 2 Water + Nicotinamide adenine dinucleotide → L-glutamate + proton + Nicotinamide adenine dinucleotide - reduced in the cytosol. 1-pyrroline-5-carboxylate dehydrogenase (EC 1.5.1.12), encoded by NN50_RS11345.
- ATP + L-glutamate + Ammonium → ADP + L-glutamine + proton + hydrogenphosphate in the cytosol. Glutamine Synthetase (EC 6.3.1.2), encoded by 1112349.3.1934_18.peg.
- 2 L-glutamate + Nicotinamide adenine dinucleotide phosphate ⇌ 2-Oxoglutarate + L-glutamine + proton + Nicotinamide adenine dinucleotide phosphate - reduced in the cytosol. L-Glutamate:NADP+ oxidoreductase (transaminating) (EC 1.4.1.13), encoded by NN50_RS01290 and NN50_RS01295.
- 2-Oxoglutarate + D-alanine ⇌ D-Glutamate + Pyruvate in the cytosol. D-alanine transaminase (EC 2.6.1.21), encoded by NN50_RS04765.
- D-Glutamate ⇌ L-glutamate in the cytosol. glutamate racemase (EC 5.1.1.3), encoded by 1112349.3.591.peg.
- 2-Oxoglutarate + L-glutamine + proton + Nicotinamide adenine dinucleotide - reduced → 2 L-glutamate + Nicotinamide adenine dinucleotide in the cytosol. glutamate synthase (NADH2) (EC 1.4.1.13), encoded by 1112349.3.238_2.peg or 1112349.3.239_1.peg.
- L-Glutamate 5-semialdehyde + Water + Nicotinamide adenine dinucleotide → L-glutamate + 2 proton + Nicotinamide adenine dinucleotide - reduced in the cytosol. 1-pyrroline-5-carboxylate dehydrogenase (EC 1.5.1.12), encoded by NN50_RS11345.

Genes: NN50_RS04765, 1112349.3.1934_18.peg, NN50_RS01290, NN50_RS01295, 1112349.3.591.peg, 1112349.3.238_2.peg, 1112349.3.239_1.peg, NN50_RS11345

Subsystem: Glutamate metabolism